Ascorbate and aldarate metabolism in Methylobacterium radiotolerans (strain ATCC 27329 / DSM 1819 / JCM 2831)
Subsystem of Path2Models BMID000000140767, a genome-scale metabolic model of Methylobacterium radiotolerans (strain ATCC 27329 / DSM 1819 / JCM 2831). It holds 10 reactions and 23 genes.
The model assigns no subsystems; reactions are grouped by the KEGG pathway of their KEGG reaction, so a group may be only a fragment of its pathway. Arrows are two-way because the pipeline did not curate directions.

1. L-Gulono-1,4-lactone lactonohydrolase (MNXR5652_i), EC 3.1.1.17, 3.1.1.25
   H2O + L-gulono-1,4-lactone <-> H(+) + L-gulonate  (intracellular)
   Genes: MRAD2831_RS34975 or MRAD2831_RS52510 or MRAD2831_RS58720 or MRAD2831_RS58850 or MRAD2831_RS62615 or MetaCyc_GJB5_6294_MONOMER or MetaCyc_GJB5_2144_MONOMER or MetaCyc_GJB5_5503_MONOMER

2. 5-Dehydro-4-deoxy-D-glucarate tartronate-semialdehyde-lyase (MNXR2674_i), EC 4.1.2.20
   pyruvate + 2-hydroxy-3-oxopropanoate <-> 5-dehydro-4-deoxy-D-glucarate(2-)  (intracellular)
   Genes: MetaCyc_GJB5_1795_MONOMER

3. D-Glucarate hydro-lyase (MNXR2675_i), EC 4.2.1.40
   H2O + 5-dehydro-4-deoxy-D-glucarate(2-) <-> D-glucarate  (intracellular)
   Genes: gudD or MetaCyc_GJB5_5212_MONOMER

4. D-glucarate hydro-lyase (MNXR17798_i), EC 4.2.1.40
   H2O + 2-dehydro-3-deoxy-D-glucarate(2-) <-> D-glucarate  (intracellular)
   Genes: gudD

5. D-Glucuronolactone:NAD+ oxidoreductase (MNXR31570_i), EC 1.2.1.3
   3 H(+) + NADH(2-) + D-glucarate <-> D-glucurono-6,3-lactone + 2 H2O + NAD(+)  (intracellular)
   Genes: adh or MRAD2831_RS48120

6. UDP-glucose:NAD+ 6-oxidoreductase (MNXR24865_i), EC 1.1.1.22
   H2O + UDP-D-glucose(2-) + 2 NAD(+) <-> 3 H(+) + 2 NADH(2-) + UDP-alpha-D-glucuronate(3-)  (intracellular)
   Genes: MRAD2831_RS36740 or MRAD2831_RS54810 or MetaCyc_GJB5_960_MONOMER or MetaCyc_GJB5_4663_MONOMER

7. galactarate hydro-lyase (5-dehydro-4-deoxy-D-glucarate-forming) (MNXR2498_i), EC 4.2.1.42
   H2O + 5-dehydro-4-deoxy-D-glucarate(2-) <-> D-galactarate  (intracellular)
   Genes: garD or MetaCyc_GJB5_1797_MONOMER or MetaCyc_GJB5_3095_MONOMER

8. 5-Dehydro-4-deoxy-D-glucarate hydro-lyase (decarboxylating) (MNXR7639_i), EC 4.2.1.41
   H(+) + 5-dehydro-4-deoxy-D-glucarate(2-) <-> CO(2) + H2O + 2,5-dioxopentanoate  (intracellular)
   Genes: kdgD or MetaCyc_GJB5_5210_MONOMER

9. 2,5-dioxopentanoate:NADP+ 5-oxidoreductase (MNXR5727_i), EC 1.2.1.-, 1.2.1.26, 1.2.1.3
   H2O + NADP(+) + 2,5-dioxopentanoate <-> 2 H(+) + 2-oxoglutarate + NADPH  (intracellular)
   Genes: adh or MRAD2831_RS48120 or MetaCyc_GJB5_5597_MONOMER

10. R03277 (MNXR6097_i), EC 4.1.2.20
   pyruvate + 2-hydroxy-3-oxopropanoate <-> 2-dehydro-3-deoxy-D-glucarate(2-)  (intracellular)
   Genes: MetaCyc_GJB5_1795_MONOMER

Genes: MRAD2831_RS36740, MRAD2831_RS54810, MetaCyc_GJB5_960_MONOMER, MetaCyc_GJB5_4663_MONOMER, adh, MRAD2831_RS48120, MetaCyc_GJB5_5597_MONOMER, gudD, MetaCyc_GJB5_5212_MONOMER, garD, MetaCyc_GJB5_1797_MONOMER, MetaCyc_GJB5_3095_MONOMER, kdgD, MetaCyc_GJB5_5210_MONOMER, MRAD2831_RS34975, MRAD2831_RS52510, MRAD2831_RS58720, MRAD2831_RS58850, MRAD2831_RS62615, MetaCyc_GJB5_6294_MONOMER, MetaCyc_GJB5_2144_MONOMER, MetaCyc_GJB5_5503_MONOMER, MetaCyc_GJB5_1795_MONOMER